A KEGG organism pathway
Organism: Helicobacter pylori Aklavik86 (Prokaryotes > Bacteria > Campylobacterota > Helicobacter)
Derived from the reference map by orthology, which does not show that the pathway is active here.

[Reactions]
UDP-N-acetyl-alpha-D-glucosamine => UDP-2-acetamido-2,6-dideoxy-beta-L-arabino-hexos-4-ulose. UDP-N-acetyl-alpha-D-glucosamine <=> UDP-2-acetamido-2,6-dideoxy-beta-L-arabino-hexos-4-ulose + H2O (R09697, EC 4.2.1.115). Catalysed by UDP-N-acetylglucosamine 4,6-dehydratase: HPAKL86_02850.
UDP-N-acetyl-2-amino-2-deoxy-D-glucuronate => UDP-2-acetamido-2-deoxy-alpha-D-ribo-hex-3-uluronate. UDP-N-acetyl-2-amino-2-deoxy-D-glucuronate + NAD+ <=> UDP-2-acetamido-2-deoxy-alpha-D-ribo-hex-3-uluronate + NADH + H+ (R10140, EC 1.1.1.335). Catalysed by UDP-N-acetyl-2-amino-2-deoxyglucuronate dehydrogenase: HPAKL86_04340.
N-Acetyl-alpha-D-glucosamine 1-phosphate => UDP-N-acetyl-alpha-D-glucosamine. UTP + N-Acetyl-alpha-D-glucosamine 1-phosphate <=> Diphosphate + UDP-N-acetyl-alpha-D-glucosamine (R00416, EC 2.7.7.23). Catalysed by bifunctional UDP-N-acetylglucosamine pyrophosphorylase / glucosamine-1-phosphate N-acetyltransferase: glmU (HPAKL86_04350).

[Other genes on the map]
HPAKL86_02535: spore coat polysaccharide biosynthesis protein

Name of this pathway: O-Antigen nucleotide sugar biosynthesis - Helicobacter pylori Aklavik86
KEGG pathway hpyk00541
Class: Metabolism > Glycan biosynthesis and metabolism

[Modules complete in this genome]
CMP-KDO biosynthesis, ribulose-5P => CMP-KDO (M00063)
ADP-LDmanHep biosynthesis, sedoheptulose-7P => ADP-LDmanHep (M00064)
GDP-L-Fuc biosynthesis, GDP-Man => GDP-L-Fuc (M01016)
